EMBL GEMs Lactobacillus farciminis KCTC 3681 DSM 20184: Nucleotide Salvage Pathway
Organism: Lactobacillus farciminis KCTC 3681 DSM 20184
55 reactions and 40 genes.
The model file names no subsystems; reactions are grouped by the subsystem or pathway that their identifiers have in BiGG, VMH, KEGG or MetaCyc, so a group may be only a fragment of its pathway.

reaction | equation | compartment | EC | gene rule | PMID
Adenylate kinase | AMP + ATP <-> 2 ADP | cytosol | 2.7.4.3 | LF20184_RS10350 [WP_010018542_1] | -
Adentylate kinase (GTP) | AMP + GTP <-> ADP + GDP | cytosol | 2.7.4.4 | LF20184_RS10350 [WP_010018542_1] | -
Adenosine kinase | Adenosine + ATP -> ADP + AMP + H+ | cytosol | 2.7.1.74 | LF20184_RS10350 [WP_010018542_1] or LF20184_RS04045 [WP_010020467_1] | -
ATP amine hydrolysis (spontaneous) | ATP + H+ + H2O -> ITP + Ammonium | cytosol | 3.5.4.18 | none (spontaneous) | -
Adentylate kinase (ITP) | AMP + ITP <-> ADP + IDP | cytosol | - | LF20184_RS10350 [WP_010018542_1] | -
Nucleoside-triphosphatase (ITP) | H2O + ITP -> H+ + IDP + Phosphate | cytosol | 3.6.1.5 | WP_010019428.1 | -
Nucleoside triphosphate pyrophosphorylase (itp) | H2O + ITP -> H+ + IMP + Diphosphate | cytosol | 3.6.1.8 | LF20184_RS09485 [WP_010018763_1] | -
Cytosine deaminase | Cytosine + H+ + H2O -> Ammonium + Uracil | cytosol | 3.5.4.1 | codA [WP_010018374_1] | -
Uracil phosphoribosyltransferase | 5-Phospho-alpha-D-ribose 1-diphosphate + Uracil -> Diphosphate + UMP | cytosol | 2.4.2.9 | pyrR [WP_010019803_1] or upp [WP_010020177_1] | -
5'-nucleotidase (UMP) | H2O + UMP -> Phosphate + Uridine | cytosol | 3.1.3.5 | LF20184_RS05995 [WP_010019572_1] | -
UMP kinase | ATP + UMP <-> ADP + UDP | cytosol | 2.7.4.4 | pyrH [WP_010019489_1] or cmk [WP_010019913_1] | -
Cytidine deaminase | Cytidine + H+ + H2O -> Ammonium + Uridine | cytosol | 3.5.4.5 | LF20184_RS06320 [WP_010019670_1] | -
Cytidylate kinase (CMP) | ATP + CMP <-> ADP + CDP | cytosol | 2.7.4.25 | cmk [WP_010019913_1] | -
Ribonucleoside-diphosphate reductase (CDP) | CDP + Reduced thioredoxin -> DCDP + H2O + Oxidized thioredoxin | cytosol | 1.17.4.1 | trxA [WP_010018758_1] or (WP_010019060.1 and WP_010019063.1) | -
Cytidylate kinase (dCMP) | ATP + DCMP <-> ADP + DCDP | cytosol | 2.7.4.25 | cmk [WP_010019913_1] | -
Nucleoside-diphosphate kinase (ATP:dCDP) | ATP + DCDP <-> ADP + DCTP | cytosol | 2.7.4.6 | - | -
Nucleoside triphosphate pyrophosphorylase (dctp) | DCTP + H2O -> DCMP + H+ + Diphosphate | cytosol | 3.6.1.65 | LF20184_RS01425 [WP_010018813_1] | -
Deoxyadenylate kinase | ATP + DAMP <-> ADP + DADP | cytosol | 2.7.4.3 | LF20184_RS10350 [WP_010018542_1] or LF20184_RS07100 [WP_010019889_1] | -
Deoxyguanylate kinase (dGMP:ATP) | ATP + DGMP <-> ADP + DGDP | cytosol | 2.7.4.8 | LF20184_RS00505 [WP_010019053_1] or WP_010019417.1 | -
Nucleoside-diphosphate kinase (ATP:dGDP) | ATP + DGDP <-> ADP + DGTP | cytosol | 2.7.4.6 | - | -
Diguanylate cyclase | 2 GTP -> 2 Diphosphate + Cyclic diguanosine monophosphate | cytosol | - | LF20184_RS11755 [WP_010018184_1] or LF20184_RS11445 [WP_010018264_1] or LF20184_RS05185 [WP_010019368_1] or LF20184_RS06045 [WP_010019586_1] or LF20184_RS06100 [WP_010019603_1] or LF20184_RS07615 [WP_010020031_1] or LF20184_RS03280 [WP_010020678_1] or LF20184_RS03130 [WP_010020719_1] or LF20184_RS03105 [WP_010020726_1] or LF20184_RS01830 [WP_010021081_1] or LF20184_RS07620 [WP_029606534_1] | -
GTP amine hydrolysis (spontaneous) | GTP + H+ + H2O -> Ammonium + XTP | cytosol | - | none (spontaneous) | -
Nucleoside triphosphate pyrophosphorylase (xtp) | H2O + XTP -> H+ + Diphosphate + Xanthosine 5'-phosphate | cytosol | 3.6.1.66 | LF20184_RS09485 [WP_010018763_1] | -
Guanine deaminase | Guanine + H+ + H2O -> Ammonium + Xanthine | cytosol | 3.5.4.3 | LF20184_RS05070 [WP_010019341_1] | -
Xanthine phosphoribosyltransferase | 5-Phospho-alpha-D-ribose 1-diphosphate + Xanthine -> Diphosphate + Xanthosine 5'-phosphate | cytosol | 2.4.2.8 | purR [WP_010018463_1] or LF20184_RS02905 [WP_010020781_1] | -
Guanine phosphoribosyltransferase | Guanine + 5-Phospho-alpha-D-ribose 1-diphosphate -> GMP + Diphosphate | cytosol | 2.4.2.8 | purR [WP_010018463_1] or hpt [WP_010018498_1] or LF20184_RS05815 [WP_010019526_1] | -
Guanylate kinase (GMP:ATP) | ATP + GMP <-> ADP + GDP | cytosol | 2.7.4.8 | LF20184_RS00505 [WP_010019053_1] or WP_010019417.1 | -
Inosine hydrolase | H2O + Inosine -> Hypoxanthine + D-Ribose | cytosol | 3.2.2.8 | LF20184_RS11805 [WP_010018169_1] | -
Hypoxanthine phosphoribosyltransferase (Hypoxanthine) | Hypoxanthine + 5-Phospho-alpha-D-ribose 1-diphosphate -> IMP + Diphosphate | cytosol | 2.4.2.8 | hpt [WP_010018498_1] | -
Purine-nucleoside phosphorylase (Inosine) | Inosine + Phosphate <-> Hypoxanthine + Alpha-D-Ribose 1-phosphate | cytosol | 2.4.2.15 | - | -
Linear diguanylate phosphodiesterase | H2O + 5-Phosphoguanylyl(3->5)guanosine -> 2 GMP + H+ | cytosol | - | - | -
Nucleoside-diphosphate kinase (ATP:UDP) | ATP + UDP <-> ADP + UTP | cytosol | 2.7.4.6 | - | -
Ribonucleoside triphosphate reductase  UTP | Reduced thioredoxin + UTP -> DUTP + H2O + Oxidized thioredoxin | cytosol | 1.17.4.2 | nrdD [WP_010019189_1] | -
DUTP diphosphatase | DUTP + H2O -> DUMP + H+ + Diphosphate | cytosol | 3.6.1.23 | LF20184_RS09920 [WP_010018661_1] | -
5'-nucleotidase (dUMP) | DUMP + H2O -> Deoxyuridine + Phosphate | cytosol | 3.1.3.89 | LF20184_RS05995 [WP_010019572_1] | -
Deoxyuridine kinase (ATP:Deoxyuridine) | ATP + Deoxyuridine -> ADP + DUMP + H+ | cytosol | 2.7.1.21 | LF20184_RS08210 [WP_010020181_1] | -
Thymidylate synthase | DUMP + 5,10-Methylenetetrahydrofolate -> 7,8-Dihydrofolate + DTMP | cytosol | 2.1.1.45 | - | -
DTMP kinase | ATP + DTMP <-> ADP + DTDP | cytosol | 2.7.4.9 | tmk [WP_010018685_1] | -
Nucleoside-diphosphate kinase (ATP:dTDP) | ATP + DTDP <-> ADP + DTTP | cytosol | 2.7.4.6 | - | -
5'-nucleotidase (dTMP) | DTMP + H2O -> Phosphate + Thymidine | cytosol | 3.1.3.89 | LF20184_RS05995 [WP_010019572_1] | -
Thymidine kinase (ATP:thymidine) | ATP + Thymidine -> ADP + DTMP + H+ | cytosol | 2.7.1.21 | LF20184_RS08210 [WP_010020181_1] | -
Uridylate kinase (dUMP) | ATP + DUMP <-> ADP + DUDP | cytosol | 2.7.4.9 | tmk [WP_010018685_1] or pyrH [WP_010019489_1] or cmk [WP_010019913_1] | -
Nicotinate-nucleotide adenylyltransferase | ATP + H+ + Nicotinate D-ribonucleotide <-> Deamino-NAD+ + Diphosphate | cytosol | 2.7.7.18 | LF20184_RS05150 [WP_010019360_1] | -
Nucleoside-triphosphatase (GTP) | GTP + H2O -> GDP + H+ + Phosphate | cytosol | 3.6.5.6 | WP_010019428.1 | -
Nucleoside-triphosphatase (CTP) | CTP + H2O -> CDP + H+ + Phosphate | cytosol | 3.6.1.5 | WP_010019428.1 | -
Nucleoside triphosphate pyrophosphorylase (ctp) | CTP + H2O -> CMP + H+ + Diphosphate | cytosol | 3.6.1.8 | LF20184_RS01425 [WP_010018813_1] | -
Purine-nucleoside phosphorylase (Deoxyadenosine) | Deoxyadenosine + Phosphate <-> 2-Deoxy-D-ribose 1-phosphate + Adenine | cytosol | 2.4.2.1 | - | -
Adenine phosphoribosyltransferase | Adenine + 5-Phospho-alpha-D-ribose 1-diphosphate -> AMP + Diphosphate | cytosol | 2.4.2.8 | purR [WP_010018463_1] or LF20184_RS05815 [WP_010019526_1] | -
Ribonucleoside-diphosphate reductase (ADP) | ADP + Reduced thioredoxin -> DADP + H2O + Oxidized thioredoxin | cytosol | 1.17.4.1 | trxA [WP_010018758_1] | -
Ribonucleoside-diphosphate reductase (GDP) | GDP + Reduced thioredoxin -> DGDP + H2O + Oxidized thioredoxin | cytosol | 1.17.4.1 | trxA [WP_010018758_1] or (WP_010019060.1 and WP_010019063.1) | -
Ribonucleoside-diphosphate reductase (UDP) | Reduced thioredoxin + UDP -> DUDP + H2O + Oxidized thioredoxin | cytosol | 1.17.4.1 | trxA [WP_010018758_1] | -
Ribonucleoside triphosphate reductase  ATP | ATP + Reduced thioredoxin -> DATP + H2O + Oxidized thioredoxin | cytosol | 1.17.4.2 | nrdD [WP_010019189_1] | -
Ribonucleoside triphosphate reductase  GTP | GTP + Reduced thioredoxin -> DGTP + H2O + Oxidized thioredoxin | cytosol | 1.17.4.2 | nrdD [WP_010019189_1] | -
Ribonucleoside triphosphate reductase  CTP | CTP + Reduced thioredoxin -> DCTP + H2O + Oxidized thioredoxin | cytosol | 1.17.4.2 | nrdD [WP_010019189_1] | -
Xanthosine hydrolase | H2O + Xanthosine -> D-Ribose + Xanthine | cytosol | 3.2.2.1 | LF20184_RS11805 [WP_010018169_1] | -

Genes: LF20184_RS10350, LF20184_RS04045, purR, LF20184_RS05815, codA, LF20184_RS06320, cmk, LF20184_RS07100, LF20184_RS00505, WP_010019417.1, LF20184_RS11755, LF20184_RS11445, LF20184_RS05185, LF20184_RS06045, LF20184_RS06100, LF20184_RS07615, LF20184_RS03280, LF20184_RS03130, LF20184_RS03105, LF20184_RS01830, LF20184_RS07620, tmk, LF20184_RS08210, LF20184_RS09920, LF20184_RS05070, hpt, LF20184_RS11805, LF20184_RS05150, LF20184_RS05995, WP_010019428.1, LF20184_RS09485, LF20184_RS01425, trxA, WP_010019060.1, WP_010019063.1, nrdD, pyrH, pyrR, upp, LF20184_RS02905